De Novo Triacylglycerol Biosynthesis TG(18:0/22:2(13Z,16Z)/20:4(5Z,8Z,11Z,14Z)) (SMP0152423)

Organism: Bos taurus
Category: Metabolite Pathway / Metabolic
Propagated by homology from SMP0018661

Description
A triglyceride (TG, triacylglycerol, TAG, or triacylglyceride) is an ester derived from glycerol and three fatty acids. Triglycerides are the main constituents of body fat in humans and other animals, as well as vegetable fat. They are also present in the blood to enable the bidirectional transference of adipose fat and blood glucose from the liver, and are a major component of human skin oils. (Wikipedia) De novo biosynthesis of triglycerides is also known as the phosphatidic acid pathway, and it is mainly associated with the liver and adipose tissue. All membrane-localized enzymes are coloured dark green in the image. First, dihydroxyacetone phosphate (or glycerone phosphate) from glycolysis is used by the cytosolic enzyme glycerol-3-phosphate dehydrogenase [NAD(+)] to synthesize sn-glycerol 3-phosphate. Second, the mitochondrial outer membrane enzyme glycerol-3-phosphate acyltransferase esterifies an acyl-group to the sn-1 position of sn-glycerol 3-phosphate to form 1-acyl-sn-glycerol 3-phosphate (lysophosphatidic acid or LPA). The next three steps are localized to the endoplasmic reticulum membrane. The enzyme 1-acyl-sn-glycerol-3-phosphate acyltransferase converts LPA into phosphatidic acid (1,2-diacyl-sn-glycerol 3-phosphate) by esterifying an acyl-group to the sn-2 position of the glycerol backbone. Next, magnesium-dependent phosphatidate phosphatase catalyzes the conversion of phosphatidic acid into diacylglycerol. Last, the enzyme diacylglycerol O-acyltransferase synthesizes triacylglycerol from diacylglycerol and a fatty acyl-CoA.

Reactions among these elements
1. Dihydroxyacetone phosphate + NADH => Glycerol 3-phosphate + NAD; catalysed by Glycerol-3-phosphate dehydrogenase [NAD(+)], cytoplasmic (GPD1)
2. Stearoyl-CoA + Glycerol 3-phosphate => Coenzyme A + LysoPA(18:0/0:0); catalysed by Glycerol-3-phosphate acyltransferase (GNPAT), glycerol-3-phosphate acyltransferase
3. LysoPA(18:0/0:0) + Docosadienoyl-CoA => Coenzyme A + PA(18:0/22:2(13Z,16Z)); catalysed by 1-Acyl-sn-glycerol-3-phosphate acyltransferase (AGPAT1)
4. PA(18:0/22:2(13Z,16Z)) + Water => DG(18:0/22:2(13Z,16Z)/0:0) + Phosphate; catalysed by Phosphatidate phosphatase
5. DG(18:0/22:2(13Z,16Z)/0:0) + Arachidonyl-CoA => TG(18:0/22:2(13Z,16Z)/20:4(5Z,8Z,11Z,14Z)) + Coenzyme A; catalysed by Diacylglycerol O-acyltransferase

Proteins
Glycerol-3-phosphate dehydrogenase [NAD(+)], cytoplasmic (GPD1, Q5EA88)

Metabolites
Arachidonyl-CoA; Coenzyme A; DG(18:0/22:2(13Z,16Z)/0:0); Dihydroxyacetone phosphate; Docosadienoyl-CoA; Glycerol 3-phosphate; Hydrogen Ion; LysoPA(18:0/0:0); NAD; NADH; PA(18:0/22:2(13Z,16Z)); Phosphate; Stearoyl-CoA; TG(18:0/22:2(13Z,16Z)/20:4(5Z,8Z,11Z,14Z)); Water

References
PMID 16305752, PMID 16276094, PMID 11860120, PMID 19393038, PMID 11827942, PMID 12077321